Lipopolysaccharide Biosynthesis / Recycling in an organism or community that the file does not name
Subsystem of agita_genomic (mishakula-group/Dechloromonas_agitata_GSM), a genome-scale metabolic model of an organism or community that the file does not name. It holds 11 reactions and 8 genes.
The model file names no subsystems; reactions are grouped by the subsystem or pathway that their identifiers have in BiGG, VMH, KEGG or MetaCyc, so a group may be only a fragment of its pathway.

1. ATP:D-glycero-beta-D-manno-heptose 1-phosphate adenylyltransferase (GMHEPAT), EC 2.7.7.70
   ATP-c0 + D-Glycero-D-manno-heptose1-phosphate-c0 ⇌ ADP-D-glycero-D-manno-heptose-c0 + PPi-c0  (cytosol)
   KEGG R05644; MetaNetX MNXR100378

2. ADP-D-glycero-D-manno-heptose 6-epimerase (AGMHE), EC 5.1.3.20
   ADP-D-glycero-D-manno-heptose-c0 ⇌ ADP-L-glycero-D-manno-heptose-c0  (cytosol)
   Genes: NZ_KI912532_1_3301217_3300243
   KEGG R05176; MetaNetX MNXR95551

3. RXN0-5061.c (HEPT2), EC 2
   ADP-L-glycero-D-manno-heptose-c0 + heptosyl-kdo2-lipidA-c0 ⇌ ADP-c0 + heptosyl-heptosyl-kdo2-lipidA-c0  (cytosol)
   MetaNetX MNXR100604

4. (R)-3-Hydroxytetradecanoly-[acyl-carrier-protein]:UDP-N-acetyl-glucosamine 3-O-(3-hydroxytetradecanoyl)transferase (UAGAAT), EC 2.3.1.129
   (R)-3-Hydroxytetradecanoyl-[acyl-carrier-protein]-c0 + UDP-N-acetylglucosamine-c0 → ACP-c0 + UDP-3-O-(beta-hydroxymyristoyl)-N-acetylglucosamine-c0  (cytosol)
   Genes: NZ_KI912532_1_2838541_2837777
   KEGG R04567; MetaNetX MNXR105028

5. UDP-3-O-[(3R)-3-hydroxymyristoyl]-N-acetylglucosamine amidohydrolase (UHGADA), EC 3.5.1.108
   H2O-c0 + UDP-3-O-(beta-hydroxymyristoyl)-N-acetylglucosamine-c0 ⇌ Acetate-c0 + UDP-3-O-(beta-hydroxymyristoyl)-D-glucosamine-c0  (cytosol)
   Genes: NZ_KI912532_1_1694923_1695825
   KEGG R04587; MetaNetX MNXR105110

6. (3R)-3-hydroxymyristoyl-[acyl-carrier protein]:UDP-3-O-[(3R)-3-hydroxymyristoyl]-alpha-D-glucosamine N-acetyltransferase (U23GAAT), EC 2.3.1.191
   (R)-3-Hydroxytetradecanoyl-[acyl-carrier-protein]-c0 + UDP-3-O-(beta-hydroxymyristoyl)-D-glucosamine-c0 → ACP-c0 + H+-c0 + UDP-2,3-bis(3-hydroxytetradecanoyl)glucosamine-c0  (cytosol)
   Genes: NZ_KI912532_1_2840004_2839015
   KEGG R04550; MetaNetX MNXR105007

7. UDP-2,3-bis[(3R)-3-hydroxymyristoyl]-alpha-D-glucosamine 2,3-bis[(3R)-3-hydroxymyristoyl]-beta-D-glucosaminyl 1-phosphate phosphohydrolase (USHD), EC 3.6.1.54
   H2O-c0 + UDP-2,3-bis(3-hydroxytetradecanoyl)glucosamine-c0 → 2 H+-c0 + Lipid X-c0 + UMP-c0  (cytosol)
   Genes: NZ_KI912532_1_60719_61399
   KEGG R04549; MetaNetX MNXR105170

8. UDP-2,3-bis(3-hydroxytetradecanoyl)glucosamine:2,3-bis-(3-hydroxytetradecanoyl)-alpha-D-glucosaminyl-1-phosphate 2,3-bis(3-hydroxytetradecanoyl)-glucosaminyltransferase (LPADSS), EC 2.4.1.182
   Lipid X-c0 + UDP-2,3-bis(3-hydroxytetradecanoyl)glucosamine-c0 ⇌ Lipid A disaccharide-c0 + UDP-c0  (cytosol)
   Genes: NZ_KI912532_1_2837760_2836627
   KEGG R04606; MetaNetX MNXR101119

9. ATP:2,3,2',3'-tetrakis(3-hydroxytetradecanoyl)-D-glucosaminyl-beta-D-1,6-glucosaminyl-alpha-phosphate 4-O'-phosphotransferase (TDSK), EC 2.7.1.130
   ATP-c0 + Lipid A disaccharide-c0 → ADP-c0 + H+-c0 + Lipid IV(A)-c0  (cytosol)
   Genes: NZ_KI912532_1_3552962_3551958
   KEGG R04657; MetaNetX MNXR104762

10. CMP-3-deoxy-D-manno-oct-2-ulosonate:lipid IVA 3-deoxy-D-manno-oct-2-ulosonate transferase (MOAT), EC 2.4.99.12
   CMP-KDO-c0 + Lipid IV(A)-c0 → CMP-c0 + H+-c0 + KDO-lipid IV(A)-c0  (cytosol)
   Genes: NZ_KI912532_1_1188426_1189559
   KEGG R04658; MetaNetX MNXR101683

11. CMP-3-deoxy-D-manno-oct-2-ulosonate:(KDO)-lipid IVA 3-deoxy-D-manno-oct-2-ulosonate transferase (MOAT2), EC 2.4.99.13
   CMP-KDO-c0 + KDO-lipid IV(A)-c0 → CMP-c0 + H+-c0 + kdo2-lipid iva-c0  (cytosol)
   Genes: NZ_KI912532_1_1188426_1189559
   KEGG R05074, R06285; MetaNetX MNXR101684